AGORA2 Streptococcus mitis SK569: Transport, extracellular
Organism: Streptococcus mitis SK569
123 reactions and 110 genes.

- 1,2-Diacyl-sn-glycerol (dioctadecanoyl, n-C18:0) [extracellular space] → 1,2-Diacyl-sn-glycerol (dioctadecanoyl, n-C18:0) [cytosol]. 1,2 diacylglycerol transport (extracellular to cytoplasm, n-C18:0), no gene assigned.
- Acetaldehyde [extracellular space] ⇌ Acetaldehyde [cytosol]. Acetaldehyde Reversible Transport, no gene assigned.
- N-acetyl-D-glucosamine [extracellular space] + H+ [extracellular space] → N-acetyl-D-glucosamine [cytosol] + H+ [cytosol]. N-acetylglucosamine transport via proton symport irreversible, no gene assigned.
- N-acetyl-D-glucosamine [extracellular space] + Phosphoenolpyruvate [cytosol] → N-acetyl-D-glucosamine 6-phosphate(2-) [cytosol] + Pyruvate [cytosol]. N-Acetyl-D-glucosamine transport via PEP:Pyr PTS (EC 2.7.1.69), encoded by HMPREF9959_RS08240 and unknown genes.
- Acetate [extracellular space] ⇌ Acetate [cytosol]. acetate transporter, no gene assigned.
- Adenosylcobalamin [extracellular space] + ATP [cytosol] + H2O [cytosol] → Adenosylcobalamin [cytosol] + ADP [cytosol] + H+ [cytosol] + phosphate [cytosol]. Adenosylcobalamin transport via ABC system, encoded by 1035187.4.834_56.peg or 1035187.4.835_54.peg or 1035187.4.836_55.peg.
- L-alanyl-L-aspartate [extracellular space] + ATP [cytosol] + H2O [cytosol] → ADP [cytosol] + L-alanyl-L-aspartate [cytosol] + H+ [cytosol] + phosphate [cytosol]. L-alanyl-L-aspartate transport via ABC system, encoded by HMPREF9959_RS11105 or HMPREF9959_RS11115 or HMPREF9959_RS11110 or (HMPREF9959_RS07600 or HMPREF9959_RS11960 or HMPREF9959_RS07885 or HMPREF9959_RS11280 or HMPREF9959_RS08365 or HMPREF9959_RS03405 or HMPREF9959_RS11125).
- L-alanyl-L-glutamine [extracellular space] + ATP [cytosol] + H2O [cytosol] → ADP [cytosol] + L-alanyl-L-glutamine [cytosol] + H+ [cytosol] + phosphate [cytosol]. L-alanyl-L-glutamine transport via ABC system, encoded by HMPREF9959_RS11105 or HMPREF9959_RS11115 or HMPREF9959_RS11110 or (HMPREF9959_RS11125 or HMPREF9959_RS03405 or HMPREF9959_RS08365 or HMPREF9959_RS11280 or HMPREF9959_RS07885 or HMPREF9959_RS11960 or HMPREF9959_RS07600).
- L-alanyl-L-glutamate [extracellular space] + ATP [cytosol] + H2O [cytosol] → ADP [cytosol] + L-alanyl-L-glutamate [cytosol] + H+ [cytosol] + phosphate [cytosol]. L-alanyl-L-glutamate transport via ABC system, encoded by HMPREF9959_RS11105 or HMPREF9959_RS11115 or HMPREF9959_RS11110 or (HMPREF9959_RS07600 or HMPREF9959_RS11960 or HMPREF9959_RS07885 or HMPREF9959_RS11280 or HMPREF9959_RS08365 or HMPREF9959_RS03405 or HMPREF9959_RS11125).
- L-alanylglycine [extracellular space] + ATP [cytosol] + H2O [cytosol] → ADP [cytosol] + L-alanylglycine [cytosol] + H+ [cytosol] + phosphate [cytosol]. L-alanylglycine transport via ABC system, encoded by HMPREF9959_RS11105 or HMPREF9959_RS11115 or HMPREF9959_RS11110 or (HMPREF9959_RS08365 or HMPREF9959_RS07885 or HMPREF9959_RS11280 or HMPREF9959_RS03405 or HMPREF9959_RS11125 or HMPREF9959_RS07600 or HMPREF9959_RS11960).
- L-alanyl-L-histidine [extracellular space] + ATP [cytosol] + H2O [cytosol] → ADP [cytosol] + L-alanyl-L-histidine [cytosol] + H+ [cytosol] + phosphate [cytosol]. L-alanyl-L-histidine transport via ABC system, encoded by HMPREF9959_RS11105 or HMPREF9959_RS11115 or HMPREF9959_RS11110 or (HMPREF9959_RS07600 or HMPREF9959_RS11960 or HMPREF9959_RS08365 or HMPREF9959_RS11280 or HMPREF9959_RS07885 or HMPREF9959_RS03405 or HMPREF9959_RS11125).
- L-alanyl-L-leucine [extracellular space] + ATP [cytosol] + H2O [cytosol] → ADP [cytosol] + L-alanyl-L-leucine [cytosol] + H+ [cytosol] + phosphate [cytosol]. L-alanyl-L-leucine transport via ABC system, encoded by HMPREF9959_RS11105 or HMPREF9959_RS11115 or HMPREF9959_RS11110 or (HMPREF9959_RS07600 or HMPREF9959_RS11960 or HMPREF9959_RS11280 or HMPREF9959_RS07885 or HMPREF9959_RS08365 or HMPREF9959_RS03405 or HMPREF9959_RS11125).
- L-alanyl-L-threonine [extracellular space] + ATP [cytosol] + H2O [cytosol] → ADP [cytosol] + L-alanyl-L-threonine [cytosol] + H+ [cytosol] + phosphate [cytosol]. L-alanyl-L-threonine transport via ABC system, encoded by HMPREF9959_RS11105 or HMPREF9959_RS11115 or HMPREF9959_RS11110 or (HMPREF9959_RS03405 or HMPREF9959_RS11125 or HMPREF9959_RS11280 or HMPREF9959_RS07885 or HMPREF9959_RS08365 or HMPREF9959_RS11960 or HMPREF9959_RS07600).
- Arbutin [extracellular space] + Phosphoenolpyruvate [cytosol] → Arbutin 6-phosphate [cytosol] + Pyruvate [cytosol]. arbutin transport via PEP:Pyr PTS, encoded by unknown genes and HMPREF9959_RS08240 and unknown genes.
- L-arabinose [extracellular space] + ATP [cytosol] + H2O [cytosol] → ADP [cytosol] + L-arabinose [cytosol] + H+ [cytosol] + phosphate [cytosol]. L-arabinose transport via ABC system (EC 3.6.3.17), encoded by (HMPREF9959_RS04230 and unknown genes or HMPREF9959_RS03040.
- L-arginine [extracellular space] + ATP [cytosol] + H2O [cytosol] → ADP [cytosol] + L-arginine [cytosol] + H+ [cytosol] + phosphate [cytosol]. L-arginine transport via ABC system (EC 3.6.3.21), encoded by 1035187.4.1133_30.peg or 1035187.4.227_30.peg.
- ATP [cytosol] + Biotin [extracellular space] + H2O [cytosol] → ADP [cytosol] + Biotin [cytosol] + H+ [cytosol] + phosphate [cytosol]. Biotin transport via ABC system, encoded by 1035187.4.1730_16.peg.
- calcium(2+) [extracellular space] + H+ [cytosol] → calcium(2+) [cytosol] + H+ [extracellular space]. Calcium transport via proton antiport, irreversible, no gene assigned.
- ATP [cytosol] + Cob(I)alamin [extracellular space] + H2O [cytosol] → ADP [cytosol] + Cob(I)alamin [cytosol] + H+ [cytosol] + phosphate [cytosol]. Cob(1)alamin transport via ABC system (EC 3.6.3.33), encoded by HMPREF9959_RS07150 and unknown gene and HMPREF9959_RS07140 and HMPREF9959_RS07145.
- ATP [cytosol] + Cob(II)alamin [extracellular space] + H2O [cytosol] → ADP [cytosol] + Cob(II)alamin [cytosol] + H+ [cytosol] + phosphate [cytosol]. Cob(II)alamin transport via ABC system, encoded by HMPREF9959_RS07150 and HMPREF9959_RS07140 and HMPREF9959_RS07145.
- ATP [cytosol] + Cadmium [cytosol] + H2O [cytosol] → ADP [cytosol] + Cadmium [extracellular space] + H+ [cytosol] + phosphate [cytosol]. cadmium transport out via ABC system (EC 3.6.3.3, 3.6.3.46), encoded by HMPREF9959_RS08905 or HMPREF9959_RS11855.
- Cadmium [cytosol] + H+ [extracellular space] + potassium [extracellular space] ⇌ Cadmium [extracellular space] + H+ [cytosol] + potassium [cytosol]. cadmium transport out via antiport, reversible, encoded by HMPREF9959_RS09920.
- potassium [extracellular space] ⇌ potassium [cytosol]. potassium transport via uniport reversible (facilitated diffusion), no gene assigned.
- H+ [extracellular space] + potassium [cytosol] → H+ [cytosol] + potassium [extracellular space]. potassium proton antiporter irreversible, encoded by (HMPREF9959_RS08555 or HMPREF9959_RS04980) or (HMPREF9959_RS08550 or HMPREF9959_RS04975).
- H+ [extracellular space] + potassium [extracellular space] + Zinc [cytosol] ⇌ H+ [cytosol] + potassium [cytosol] + Zinc [extracellular space]. Zinc transport out via antiport, encoded by HMPREF9959_RS09920.
- ATP [cytosol] + H2O [cytosol] + Zinc [extracellular space] → ADP [cytosol] + H+ [cytosol] + phosphate [cytosol] + Zinc [cytosol]. zinc transport via ABC system (EC 3.6.3.5), encoded by HMPREF9959_RS04290 and unknown gene and (HMPREF9959_RS05395 or HMPREF9959_RS04295).
- ATP [cytosol] + L-cysteinylglycine [extracellular space] + H2O [cytosol] → ADP [cytosol] + L-cysteinylglycine [cytosol] + H+ [cytosol] + phosphate [cytosol]. L-cysteinylglycine transport via ABC system, encoded by HMPREF9959_RS11105 or HMPREF9959_RS11115 or HMPREF9959_RS11110 or (HMPREF9959_RS11125 or HMPREF9959_RS03405 or HMPREF9959_RS08365 or HMPREF9959_RS07885 or HMPREF9959_RS11280 or HMPREF9959_RS11960 or HMPREF9959_RS07600).
- CO2 [extracellular space] ⇌ CO2 [cytosol]. CO2 Transporter via Diffusion, no gene assigned.
- Co2+ [cytosol] ⇌ Co2+ [extracellular space]. cobalt transport in/out via permease (no H+), encoded by HMPREF9959_RS02945 or HMPREF9959_RS05745.
- ATP [cytosol] + L-cysteine [extracellular space] + H2O [cytosol] → ADP [cytosol] + L-cysteine [cytosol] + H+ [cytosol] + phosphate [cytosol]. L-cysteine transport via ABC system (EC 3.6.3.21), encoded by 1035187.4.596_19.peg or 1035187.4.653_19.peg.
- meso-2,6-Diaminoheptanedioate [extracellular space] + ATP [cytosol] + H2O [cytosol] → meso-2,6-Diaminoheptanedioate [cytosol] + ADP [cytosol] + H+ [cytosol] + phosphate [cytosol]. M-diaminopimelic acid ABC transport, no gene assigned.
- ATP [cytosol] + Gemcitabine [extracellular space] + H2O [cytosol] → ADP [cytosol] + Gemcitabine [cytosol] + H+ [cytosol] + phosphate [cytosol]. Gemcitabine (2,2-difluorodeoxycytidine) Purine nucleoside ABC transporter, no gene assigned.
- 2,2-Difluorodeoxyuridine [cytosol] → 2,2-Difluorodeoxyuridine [extracellular space]. 2,2-Difluorodeoxyuridine export, no gene assigned.
- Ethanol [extracellular space] + H+ [extracellular space] ⇌ Ethanol [cytosol] + H+ [cytosol]. ethanol reversible transport via proton symport, no gene assigned.
- ATP [cytosol] + Fe3+ [extracellular space] + H2O [cytosol] → ADP [cytosol] + Fe3+ [cytosol] + H+ [cytosol] + phosphate [cytosol]. iron (III) transport via ABC system (EC 3.6.3.30), no gene assigned.
- Fe3+ [extracellular space] → Fe3+ [cytosol]. iron III transport, encoded by HMPREF9959_RS11880 and HMPREF9959_RS11885.
- Formate [extracellular space] ⇌ Formate [cytosol]. formate transport via diffusion, no gene assigned.
- D-Fructose [extracellular space] + Phosphoenolpyruvate [cytosol] → D-Fructose 1-phosphate [cytosol] + Pyruvate [cytosol]. D-fructose transport via PEP:Pyr PTS, encoded by HMPREF9959_RS08240 and HMPREF9959_RS08030 and HMPREF9959_RS08030 and unknown gene and HMPREF9959_RS08030.
- D-Fructose [extracellular space] ⇌ D-Fructose [cytosol]. Transport of D-Fructose via Uniport, no gene assigned.
- galactitol [extracellular space] + Phosphoenolpyruvate [cytosol] → Galactitol 1-phosphate [cytosol] + Pyruvate [cytosol]. Galactitol transport via PEP:Pyr PTS, encoded by HMPREF9959_RS08240 and unknown genes.
- ATP [cytosol] + D-Galactose [extracellular space] + H2O [cytosol] → ADP [cytosol] + D-Galactose [cytosol] + H+ [cytosol] + phosphate [cytosol]. D-galactose transport via ABC system (EC 3.6.3.17), no gene assigned.
- D-Glucosamine [extracellular space] + Phosphoenolpyruvate [cytosol] → D-Glucosamine 6-phosphate [cytosol] + Pyruvate [cytosol]. D-glucosamine transport via PEP:Pyr PTS, encoded by unknown gene and HMPREF9959_RS08240.
- ATP [cytosol] + D-glucose [extracellular space] + H2O [cytosol] → ADP [cytosol] + D-glucose [cytosol] + H+ [cytosol] + phosphate [cytosol]. D-glucose transport via ABC system (EC 3.6.3.17), encoded by (unknown gene and HMPREF9959_RS04230 and unknown gene) or HMPREF9959_RS03040.
- D-glucose [extracellular space] + Phosphoenolpyruvate [cytosol] → D-Glucose 6-phosphate [cytosol] + Pyruvate [cytosol]. D-glucose transport via PEP:Pyr PTS, encoded by (unknown gene and HMPREF9959_RS08240 and unknown genes or (HMPREF9959_RS08785 and HMPREF9959_RS08785).
- ATP [cytosol] + L-glutamine [extracellular space] + H2O [cytosol] → ADP [cytosol] + L-glutamine [cytosol] + H+ [cytosol] + phosphate [cytosol]. L-glutamine transport via ABC system (EC 3.6.3.21), encoded by HMPREF9959_RS09745 and HMPREF9959_RS09745 and (HMPREF9959_RS09750 or HMPREF9959_RS03980).
- ATP [cytosol] + Glycyl-L-asparagine [extracellular space] + H2O [cytosol] → ADP [cytosol] + Glycyl-L-asparagine [cytosol] + H+ [cytosol] + phosphate [cytosol]. Glycyl-L-asparagine transport via ABC system, encoded by HMPREF9959_RS11105 or HMPREF9959_RS11115 or HMPREF9959_RS11110 or (HMPREF9959_RS08365 or HMPREF9959_RS07885 or HMPREF9959_RS11280 or HMPREF9959_RS03405 or HMPREF9959_RS11125 or HMPREF9959_RS07600 or HMPREF9959_RS11960).
- ATP [cytosol] + Glycyl-L-aspartate [extracellular space] + H2O [cytosol] → ADP [cytosol] + Glycyl-L-aspartate [cytosol] + H+ [cytosol] + phosphate [cytosol]. Glycyl-L-aspartate transport via ABC system, encoded by HMPREF9959_RS11105 or HMPREF9959_RS11115 or HMPREF9959_RS11110 or (HMPREF9959_RS08365 or HMPREF9959_RS11280 or HMPREF9959_RS07885 or HMPREF9959_RS03405 or HMPREF9959_RS11125 or HMPREF9959_RS07600 or HMPREF9959_RS11960).
- ATP [cytosol] + glycine betaine [extracellular space] + H2O [cytosol] → ADP [cytosol] + glycine betaine [cytosol] + H+ [cytosol] + phosphate [cytosol]. Glycine betaine transport via ABC system, encoded by HMPREF9959_RS09905 or HMPREF9959_RS09910.
- ATP [cytosol] + Gly-Cys [extracellular space] + H2O [cytosol] → ADP [cytosol] + Gly-Cys [cytosol] + H+ [cytosol] + phosphate [cytosol]. Gly-Cys ABC transporter, encoded by HMPREF9959_RS11105 or HMPREF9959_RS11115 or HMPREF9959_RS11110 or (HMPREF9959_RS11960 or HMPREF9959_RS07600 or HMPREF9959_RS03405 or HMPREF9959_RS11125 or HMPREF9959_RS11280 or HMPREF9959_RS07885 or HMPREF9959_RS08365).
- Glycerol [cytosol] ⇌ Glycerol [extracellular space]. Glycerol Transport via Channel, encoded by HMPREF9959_RS04330.
- ATP [cytosol] + Glycyl-L-glutamine [extracellular space] + H2O [cytosol] → ADP [cytosol] + Glycyl-L-glutamine [cytosol] + H+ [cytosol] + phosphate [cytosol]. Glycyl-L-glutamine transport via ABC system, encoded by HMPREF9959_RS11105 or HMPREF9959_RS11115 or HMPREF9959_RS11110 or (HMPREF9959_RS11960 or HMPREF9959_RS07600 or HMPREF9959_RS03405 or HMPREF9959_RS11125 or HMPREF9959_RS07885 or HMPREF9959_RS11280 or HMPREF9959_RS08365).
- ATP [cytosol] + Glycyl-L-glutamate [extracellular space] + H2O [cytosol] → ADP [cytosol] + Glycyl-L-glutamate [cytosol] + H+ [cytosol] + phosphate [cytosol]. Glycyl-L-glutamate transport via ABC system, encoded by HMPREF9959_RS11105 or HMPREF9959_RS11115 or HMPREF9959_RS11110 or (HMPREF9959_RS11125 or HMPREF9959_RS03405 or HMPREF9959_RS11280 or HMPREF9959_RS07885 or HMPREF9959_RS08365 or HMPREF9959_RS11960 or HMPREF9959_RS07600).
- Glycylleucine [extracellular space] + H+ [extracellular space] → Glycylleucine [cytosol] + H+ [cytosol]. Transport of Glycylleucine by the Apical Pept1 Amino Acid Transporters, encoded by HMPREF9959_RS11105 or HMPREF9959_RS11115 or HMPREF9959_RS11110 or (HMPREF9959_RS08365 or HMPREF9959_RS11280 or HMPREF9959_RS07885 or HMPREF9959_RS11125 or HMPREF9959_RS03405 or HMPREF9959_RS07600 or HMPREF9959_RS11960).
- ATP [cytosol] + Glycyl-L-methionine [extracellular space] + H2O [cytosol] → ADP [cytosol] + Glycyl-L-methionine [cytosol] + H+ [cytosol] + phosphate [cytosol]. Glycyl-L-methionine transport via ABC system, encoded by HMPREF9959_RS11105 or HMPREF9959_RS11115 or HMPREF9959_RS11110 or (HMPREF9959_RS11960 or HMPREF9959_RS07600 or HMPREF9959_RS03405 or HMPREF9959_RS11125 or HMPREF9959_RS08365 or HMPREF9959_RS07885 or HMPREF9959_RS11280).
- ATP [cytosol] + Glycylphenylalanine [extracellular space] + H2O [cytosol] → ADP [cytosol] + Glycylphenylalanine [cytosol] + H+ [cytosol] + phosphate [cytosol]. Glycyl-L-phenylalanine transport via ABC system, encoded by HMPREF9959_RS11105 or HMPREF9959_RS11115 or HMPREF9959_RS11110 or (HMPREF9959_RS07600 or HMPREF9959_RS11960 or HMPREF9959_RS11280 or HMPREF9959_RS07885 or HMPREF9959_RS08365 or HMPREF9959_RS03405 or HMPREF9959_RS11125).
- ATP [cytosol] + Glycylproline [extracellular space] + H2O [cytosol] → ADP [cytosol] + Glycylproline [cytosol] + H+ [cytosol] + phosphate [cytosol]. Glycyl-L-proline transport via ABC system, encoded by HMPREF9959_RS11105 or HMPREF9959_RS11115 or HMPREF9959_RS11110 or (HMPREF9959_RS03405 or HMPREF9959_RS11125 or HMPREF9959_RS07885 or HMPREF9959_RS11280 or HMPREF9959_RS08365 or HMPREF9959_RS11960 or HMPREF9959_RS07600).
- ATP [cytosol] + Glycyl-L-tyrosine [extracellular space] + H2O [cytosol] → ADP [cytosol] + Glycyl-L-tyrosine [cytosol] + H+ [cytosol] + phosphate [cytosol]. Glycyl-L-tyrosine transport via ABC system, encoded by HMPREF9959_RS11105 or HMPREF9959_RS11115 or HMPREF9959_RS11110 or (HMPREF9959_RS08365 or HMPREF9959_RS11280 or HMPREF9959_RS07885 or HMPREF9959_RS03405 or HMPREF9959_RS11125 or HMPREF9959_RS07600 or HMPREF9959_RS11960).
- H2O [extracellular space] ⇌ H2O [cytosol]. H2O Transport via Diffusion, no gene assigned.
- ATP [cytosol] + H2O [cytosol] + Protoheme [extracellular space] → ADP [cytosol] + H+ [cytosol] + Protoheme [cytosol] + phosphate [cytosol]. Heme transport via ABC system (EC 3.6.3.41), no gene assigned.
- ATP [cytosol] + H2O [cytosol] + Hg2+ [cytosol] → ADP [cytosol] + H+ [cytosol] + Hg2+ [extracellular space] + phosphate [cytosol]. Mercury (Hg+2) ABC transporter, encoded by HMPREF9959_RS08905 or HMPREF9959_RS11855.
- L-histidine [cytosol] ⇌ L-histidine [extracellular space]. Transport of L-Histidine by Y+ Transporter, encoded by 1035187.4.110_16.peg.
- 4-Amino-5-hydroxymethyl-2-methylpyrimidine [extracellular space] + ATP [cytosol] + H2O [cytosol] → 4-Amino-5-hydroxymethyl-2-methylpyrimidine [cytosol] + ADP [cytosol] + H+ [cytosol] + phosphate [cytosol]. Hydroxymethylpyrimidine transport via ABC, encoded by 1035187.4.1207_28.peg or 1035187.4.1208_29.peg or 1035187.4.1209_26.peg.
- ATP [cytosol] + H2O [cytosol] + L-isoleucine [extracellular space] → ADP [cytosol] + H+ [cytosol] + L-isoleucine [cytosol] + phosphate [cytosol]. L-isoleucine transport via ABC system, encoded by 1035187.4.1178_24.peg or 1035187.4.1179_25.peg or 1035187.4.1180_26.peg or 1035187.4.1181_23.peg or 1035187.4.1182_22.peg.
- H+ [extracellular space] + L-isoleucine [extracellular space] ⇌ H+ [cytosol] + L-isoleucine [cytosol]. L-isoleucine reversible transport via proton symport, encoded by HMPREF9959_RS06100.
- L-isoleucine [extracellular space] + Sodium [extracellular space] → L-isoleucine [cytosol] + Sodium [cytosol]. Transport of L-Isoleucine  via Sodium Symport, encoded by 1035187.4.646_27.peg.
- Lactose [extracellular space] + Phosphoenolpyruvate [cytosol] → Lactose 6-phosphate [cytosol] + Pyruvate [cytosol]. Lactose transport via PEP:Pyr PTS (EC 2.8.3.1), encoded by HMPREF9959_RS08200 or HMPREF9959_RS08195 or HMPREF9959_RS08200.
- ATP [cytosol] + H2O [cytosol] + L-leucine [extracellular space] → ADP [cytosol] + H+ [cytosol] + L-leucine [cytosol] + phosphate [cytosol]. L-leucine transport via ABC system, encoded by 1035187.4.1178_24.peg or 1035187.4.1179_25.peg or 1035187.4.1180_26.peg or 1035187.4.1181_23.peg or 1035187.4.1182_22.peg.
- H+ [extracellular space] + L-leucine [extracellular space] ⇌ H+ [cytosol] + L-leucine [cytosol]. L-leucine reversible transport via proton symport, encoded by HMPREF9959_RS06100.
- L-leucine [extracellular space] + Sodium [extracellular space] → L-leucine [cytosol] + Sodium [cytosol]. Transport of L-Leucine via Sodium Symport, encoded by 1035187.4.646_27.peg.
- H+ [extracellular space] + L-lactate [extracellular space] ⇌ H+ [cytosol] + L-lactate [cytosol]. L-Lactate Reversible Transport via Proton Symport, no gene assigned.
- ATP [cytosol] + H2O [cytosol] + Maltohexaose [extracellular space] → ADP [cytosol] + H+ [cytosol] + Maltohexaose [cytosol] + phosphate [cytosol]. maltohexaose transport via ABC system, encoded by HMPREF9959_RS04840 or HMPREF9959_RS04845 or HMPREF9959_RS04835.
- ATP [cytosol] + H2O [cytosol] + maltotriose [extracellular space] → ADP [cytosol] + H+ [cytosol] + maltotriose [cytosol] + phosphate [cytosol]. Maltotriose transport via ABC system (EC 3.6.3), encoded by HMPREF9959_RS04845 and HMPREF9959_RS04835 and HMPREF9959_RS04840 and unknown gene.
- ATP [cytosol] + H2O [cytosol] + Maltose [extracellular space] → ADP [cytosol] + H+ [cytosol] + Maltose [cytosol] + phosphate [cytosol]. maltose transport via ABC system (EC 3.6.3.19), encoded by (HMPREF9959_RS04230 and unknown genes or HMPREF9959_RS03040 or (HMPREF9959_RS04845 and HMPREF9959_RS04835 and HMPREF9959_RS04840).
- Maltose [extracellular space] + Phosphoenolpyruvate [cytosol] → Maltose 6-phosphate [cytosol] + Pyruvate [cytosol]. maltose transport via PEP:Pyr PTS, encoded by unknown gene and HMPREF9959_RS08785 and HMPREF9959_RS08240 and HMPREF9959_RS08785.
- ATP [cytosol] + H2O [cytosol] + D-Mannose [extracellular space] → ADP [cytosol] + H+ [cytosol] + D-Mannose [cytosol] + phosphate [cytosol]. mannose transport via ABC transporter, no gene assigned.
- D-Mannose [extracellular space] + Phosphoenolpyruvate [cytosol] → D-Mannose 6-phosphate [cytosol] + Pyruvate [cytosol]. D-mannose transport via PEP:Pyr PTS, encoded by HMPREF9959_RS11375 or (unknown gene and HMPREF9959_RS11365 and HMPREF9959_RS08240 and HMPREF9959_RS11365 and HMPREF9959_RS11370).
- ATP [cytosol] + H2O [cytosol] + L-methionyl-L-alanine [extracellular space] → ADP [cytosol] + H+ [cytosol] + L-methionyl-L-alanine [cytosol] + phosphate [cytosol]. L-methionyl-L-alanine transport via ABC system, encoded by HMPREF9959_RS11105 or HMPREF9959_RS11115 or HMPREF9959_RS11110 or (HMPREF9959_RS03405 or HMPREF9959_RS11125 or HMPREF9959_RS11280 or HMPREF9959_RS07885 or HMPREF9959_RS08365 or HMPREF9959_RS11960 or HMPREF9959_RS07600).
- ATP [cytosol] + H2O [cytosol] + D-Methionine [extracellular space] → ADP [cytosol] + H+ [cytosol] + D-Methionine [cytosol] + phosphate [cytosol]. D-methionine transport via ABC system, encoded by HMPREF9959_RS05840 and unknown gene and HMPREF9959_RS05825.
- ATP [cytosol] + H2O [cytosol] + L-Methionine Sulfoxide [extracellular space] → ADP [cytosol] + H+ [cytosol] + L-Methionine Sulfoxide [cytosol] + phosphate [cytosol]. L-methionine S-oxide transport via ABC system, encoded by HMPREF9959_RS05825 and unknown gene and HMPREF9959_RS05840.
- ATP [cytosol] + H2O [cytosol] + L-methionine-R-sulfoxide [extracellular space] → ADP [cytosol] + H+ [cytosol] + L-methionine-R-sulfoxide [cytosol] + phosphate [cytosol]. L-methionine R-oxide transport via ABC system, encoded by unknown gene and HMPREF9959_RS05840 and HMPREF9959_RS05825.
- ATP [cytosol] + H2O [cytosol] + L-methionine [extracellular space] → ADP [cytosol] + H+ [cytosol] + L-methionine [cytosol] + phosphate [cytosol]. L-methionine transport via ABC system, encoded by 1035187.4.1123_28.peg or 1035187.4.1124_27.peg or 1035187.4.1125_26.peg or 1035187.4.1613_23.peg or 1035187.4.1644_23.peg or 1035187.4.1733_23.peg or 1035187.4.426_23.peg or 1035187.4.592_24.peg or 1035187.4.593_23.peg or 1035187.4.595_25.peg or 1035187.4.800_23.peg.
- Menaquinone 7 [extracellular space] → Menaquinone 7 [cytosol]. Menaquinone secretion (menaquinone 7), no gene assigned.
- D-Mannitol [extracellular space] + Phosphoenolpyruvate [cytosol] → D-Mannitol 1-phosphate [cytosol] + Pyruvate [cytosol]. mannitol transport via PEP:Pyr PTS, encoded by unknown genes and HMPREF9959_RS08240 and unknown gene.
- ATP [cytosol] + H2O [cytosol] + Mn2+ [extracellular space] → ADP [cytosol] + H+ [cytosol] + Mn2+ [cytosol] + phosphate [cytosol]. manganese transport via ABC system (EC 3.6.3.35), encoded by HMPREF9959_RS06985 and HMPREF9959_RS06980 and unknown gene and HMPREF9959_RS06990.
- ATP [cytosol] + H2O [cytosol] + Nicotinate [extracellular space] → ADP [cytosol] + H+ [cytosol] + Nicotinate [cytosol] + phosphate [cytosol]. Nicotinic acid transport in via ABC transporter, encoded by 1035187.4.1339.peg.
- H+ [extracellular space] + Sodium [cytosol] ⇌ H+ [cytosol] + Sodium [extracellular space]. Sodium Proton Antiporter (H:Na Is 1:1), encoded by HMPREF9959_RS03695 or (HMPREF9959_RS03695 and unknown gene).
- Ammonium [extracellular space] ⇌ Ammonium [cytosol]. Transport of Ammonium ion (EC 3.2.1.18), no gene assigned.
- O2 [extracellular space] → O2 [cytosol]. O2 transport in via diffusion, no gene assigned.
- ATP [cytosol] + H2O [cytosol] + Lead [cytosol] → ADP [cytosol] + H+ [cytosol] + Lead [extracellular space] + phosphate [cytosol]. Lead (Pb+2) ABC transporter, encoded by HMPREF9959_RS08905 or HMPREF9959_RS11855.
- ATP [cytosol] + H2O [cytosol] + phosphate [extracellular space] → ADP [cytosol] + H+ [cytosol] + 2 phosphate [cytosol]. phosphate transport via ABC system (EC 3.6.3.27), encoded by HMPREF9959_RS03825 and HMPREF9959_RS03820 and HMPREF9959_RS03830 and (HMPREF9959_RS03840 or HMPREF9959_RS03835).
- 3 Sodium [extracellular space] + phosphate [extracellular space] → 3 Sodium [cytosol] + phosphate [cytosol]. PIt7ir, encoded by HMPREF9959_RS11020 or WP_000026672.1.
- ATP [cytosol] + H2O [cytosol] + (R)-Pantothenate [extracellular space] → ADP [cytosol] + H+ [cytosol] + phosphate [cytosol] + (R)-Pantothenate [cytosol]. Pantothenate transport via ECF transporter, encoded by 1035187.4.1338.peg.
- ATP [cytosol] + H2O [cytosol] + L-proline [extracellular space] → ADP [cytosol] + H+ [cytosol] + phosphate [cytosol] + L-proline [cytosol]. L-proline transport via ABC system, encoded by HMPREF9959_RS09905 or HMPREF9959_RS09910.
- ATP [cytosol] + H2O [cytosol] + Putrescine [extracellular space] → ADP [cytosol] + H+ [cytosol] + phosphate [cytosol] + Putrescine [cytosol]. Putrescine-ABC transport (EC 3.6.3.31), encoded by HMPREF9959_RS03880 and HMPREF9959_RS03890 and unknown genes and HMPREF9959_RS03885 and HMPREF9959_RS03875 and unknown gene.
- H+ [extracellular space] + Riboflavin [extracellular space] ⇌ H+ [cytosol] + Riboflavin [cytosol]. riboflavin transport in via proton symport reversible, encoded by HMPREF9959_RS08520.
- ATP [cytosol] + H2O [cytosol] + Riboflavin [extracellular space] → ADP [cytosol] + H+ [cytosol] + phosphate [cytosol] + Riboflavin [cytosol]. Riboflavin Transport (ATP Dependent), encoded by 1035187.4.1121.peg.
- Phosphoenolpyruvate [cytosol] + Salicin [extracellular space] → Pyruvate [cytosol] + Salicin 6-phosphate [cytosol]. salicin transport via PEP:Pyr PTS, encoded by unknown genes and HMPREF9959_RS08240.
- Phosphoenolpyruvate [cytosol] + D-glucitol [extracellular space] → Pyruvate [cytosol] + D-Sorbitol 6-phosphate [cytosol]. D sorbitol transport via PEPPyr PTS, encoded by HMPREF9959_RS08240 and unknown genes.
- ATP [cytosol] + H2O [cytosol] + Siroheme [extracellular space] → ADP [cytosol] + H+ [cytosol] + phosphate [cytosol] + Siroheme [cytosol]. Siroheme transport via ABC system, no gene assigned.
- H+ [extracellular space] + sulfate [extracellular space] ⇌ H+ [cytosol] + sulfate [cytosol]. sulfate transport in via proton symport, no gene assigned.
- ATP [cytosol] + H2O [cytosol] + Spermidine [extracellular space] → ADP [cytosol] + H+ [cytosol] + phosphate [cytosol] + Spermidine [cytosol]. spermidine transport via ABC system (EC 3.6.3.31), encoded by HMPREF9959_RS03880 and unknown gene and HMPREF9959_RS03890 and unknown gene and HMPREF9959_RS03885 and HMPREF9959_RS03875 and unknown gene.
- Succinate [cytosol] ⇌ Succinate [extracellular space]. Succinate transport via diffusion, no gene assigned.
- Phosphoenolpyruvate [cytosol] + Sucrose [extracellular space] → Pyruvate [cytosol] + Sucrose 6-phosphate [cytosol]. sucrose transport via PEP:Pyr PTS (EC 2.7.1.69), encoded by HMPREF9959_RS08240 and HMPREF9959_RS02835 and unknown gene and HMPREF9959_RS02835.
- ATP [cytosol] + H2O [cytosol] + Thiamin [extracellular space] → ADP [cytosol] + H+ [cytosol] + phosphate [cytosol] + Thiamin [cytosol]. thiamine transport via ABC system, encoded by 1035187.4.307_23.peg or 1035187.4.308_24.peg.
- Phosphoenolpyruvate [cytosol] + Trehalose [extracellular space] → Pyruvate [cytosol] + alpha,alpha-Trehalose 6-phosphate [cytosol]. trehalose transport via PEP:Pyr PTS (EC 2.7.1.69), encoded by HMPREF9959_RS08240 and unknown genes.
- H+ [extracellular space] + uracil [extracellular space] → H+ [cytosol] + uracil [cytosol]. uracil transport in via proton symport, encoded by HMPREF9959_RS10610.
- ATP [cytosol] + H2O [cytosol] + L-valine [extracellular space] → ADP [cytosol] + H+ [cytosol] + phosphate [cytosol] + L-valine [cytosol]. L-valine transport via ABC system, encoded by 1035187.4.1178_24.peg or 1035187.4.1179_25.peg or 1035187.4.1180_26.peg or 1035187.4.1181_23.peg or 1035187.4.1182_22.peg.
- H+ [extracellular space] + L-valine [extracellular space] ⇌ H+ [cytosol] + L-valine [cytosol]. L-valine reversible transport via proton symport, encoded by HMPREF9959_RS06100.
- Sodium [extracellular space] + L-valine [extracellular space] → Sodium [cytosol] + L-valine [cytosol]. L-Valine Transport in via Sodium Symport, encoded by 1035187.4.646_27.peg.
- H+ [extracellular space] + Xanthine [extracellular space] → H+ [cytosol] + Xanthine [cytosol]. xanthine transport in via proton symport, encoded by WP_001194510.1 or HMPREF9959_RS09950.
- Chloride [extracellular space] ⇌ Chloride [cytosol]. Major Facilitator(MFS) TCDB:2.A.1.14.6, encoded by HMPREF9959_RS06515.
- 7-Aminoclonazepam [extracellular space] ⇌ 7-Aminoclonazepam [cytosol]. 7-Aminoclonazepam transport, reversible, hypothetical reaction, no gene assigned.
- 7-Amino Nitrozepam [extracellular space] ⇌ 7-Amino Nitrozepam [cytosol]. 7-Amino Nitrozepam transport, reversible, hypothetical reaction, no gene assigned.
- Chloramphenicol [extracellular space] ⇌ Chloramphenicol [cytosol]. Chloramphenicol transport, reversible, hypothetical reaction, no gene assigned.
- Clonazepam [extracellular space] ⇌ Clonazepam [cytosol]. Clonazepam transport, reversible, hypothetical reaction, no gene assigned.
- Nitrosochloramphenicol [extracellular space] ⇌ Nitrosochloramphenicol [cytosol]. Nitrosochloramphenicol transport, reversible, hypothetical reaction, no gene assigned.
- Nitrazepam, Benzalin, Neozepam [extracellular space] ⇌ Nitrazepam, Benzalin, Neozepam [cytosol]. Nitrazepam transport, reversible, hypothetical reaction, no gene assigned.
- ATP [cytosol] + Cu2+ [extracellular space] + H2O [cytosol] → ADP [cytosol] + Cu2+ [cytosol] + H+ [cytosol] + phosphate [cytosol]. Copper transport via ABC system (EC 3.6.3.4), encoded by HMPREF9959_RS08905 or HMPREF9959_RS11855 or WP_000136347.1.
- ATP [cytosol] + Cu2+ [cytosol] + H2O [cytosol] → ADP [cytosol] + Cu2+ [extracellular space] + H+ [cytosol] + phosphate [cytosol]. Copper export via ATPase (EC 3.6.3, 3.6.3.4), encoded by WP_000136347.1 or HMPREF9959_RS11855 or HMPREF9959_RS08905.
- ATP [cytosol] + Folate [cytosol] + H2O [cytosol] → ADP [cytosol] + Folate [extracellular space] + H+ [cytosol] + phosphate [cytosol]. Folate Transport by ABCa11, encoded by 1035187.4.327_26.peg or 1035187.4.328_27.peg or 1035187.4.329_27.peg.
- Folate [extracellular space] + H+ [extracellular space] ⇌ Folate [cytosol] + H+ [cytosol]. Folate Transport via Proton Symport, no gene assigned.
- ATP [cytosol] + H2O [cytosol] + magnesium [extracellular space] → ADP [cytosol] + H+ [cytosol] + magnesium [cytosol] + phosphate [cytosol]. magnesium transport via ABC system (EC 3.6.3.2), no gene assigned.
- magnesium [cytosol] ⇌ magnesium [extracellular space]. magnesium transport in/out via permease (no H+), encoded by (KK076_RS08690 [WP_000815623.1] or WP_000478242.1) or (HMPREF9959_RS05745 or HMPREF9959_RS02945).

Genes: HMPREF9959_RS08240, 1035187.4.834_56.peg, 1035187.4.835_54.peg, 1035187.4.836_55.peg, HMPREF9959_RS11105, HMPREF9959_RS11115, HMPREF9959_RS11110, HMPREF9959_RS07600, HMPREF9959_RS11960, HMPREF9959_RS07885, HMPREF9959_RS11280, HMPREF9959_RS08365, HMPREF9959_RS03405, HMPREF9959_RS11125, HMPREF9959_RS04230, HMPREF9959_RS03040, 1035187.4.1133_30.peg, 1035187.4.227_30.peg, 1035187.4.1730_16.peg, HMPREF9959_RS07150, HMPREF9959_RS07140, HMPREF9959_RS07145, HMPREF9959_RS08905, HMPREF9959_RS11855, HMPREF9959_RS09920, HMPREF9959_RS02945, HMPREF9959_RS05745, 1035187.4.596_19.peg, 1035187.4.653_19.peg, WP_000136347.1, HMPREF9959_RS11880, HMPREF9959_RS11885, 1035187.4.327_26.peg, 1035187.4.328_27.peg, 1035187.4.329_27.peg, HMPREF9959_RS08030, HMPREF9959_RS08785, HMPREF9959_RS09745, HMPREF9959_RS09750, HMPREF9959_RS03980, HMPREF9959_RS09905, HMPREF9959_RS09910, HMPREF9959_RS04330, 1035187.4.110_16.peg, 1035187.4.1207_28.peg, 1035187.4.1208_29.peg, 1035187.4.1209_26.peg, 1035187.4.1178_24.peg, 1035187.4.1179_25.peg, 1035187.4.1180_26.peg, 1035187.4.1181_23.peg, 1035187.4.1182_22.peg, HMPREF9959_RS06100, 1035187.4.646_27.peg, HMPREF9959_RS08555, HMPREF9959_RS04980, HMPREF9959_RS08550, HMPREF9959_RS04975, HMPREF9959_RS08200, HMPREF9959_RS08195, HMPREF9959_RS04840, HMPREF9959_RS04845, HMPREF9959_RS04835, HMPREF9959_RS11375, HMPREF9959_RS11365, HMPREF9959_RS11370, HMPREF9959_RS05840, HMPREF9959_RS05825, 1035187.4.1123_28.peg, 1035187.4.1124_27.peg, 1035187.4.1125_26.peg, 1035187.4.1613_23.peg, 1035187.4.1644_23.peg, 1035187.4.1733_23.peg, 1035187.4.426_23.peg, 1035187.4.592_24.peg, 1035187.4.593_23.peg, 1035187.4.595_25.peg, 1035187.4.800_23.peg, KK076_RS08690, WP_000478242.1, HMPREF9959_RS06985, HMPREF9959_RS06980, HMPREF9959_RS06990, 1035187.4.1339.peg, HMPREF9959_RS03695, HMPREF9959_RS03825, HMPREF9959_RS03820, HMPREF9959_RS03830, HMPREF9959_RS03840, HMPREF9959_RS03835, HMPREF9959_RS11020, WP_000026672.1, 1035187.4.1338.peg, HMPREF9959_RS03880, HMPREF9959_RS03890, HMPREF9959_RS03885, HMPREF9959_RS03875, HMPREF9959_RS08520, 1035187.4.1121.peg, HMPREF9959_RS02835, 1035187.4.307_23.peg, 1035187.4.308_24.peg, HMPREF9959_RS10610, WP_001194510.1, HMPREF9959_RS09950, HMPREF9959_RS04290, HMPREF9959_RS05395, HMPREF9959_RS04295, HMPREF9959_RS06515